azospira_genomic (mishakula-group/community_sampling): icosapentaenoate biosynthesis III (8-desaturase, mammals)
Organism: an organism or community that the file does not name
22 reactions and 4 genes.
The model file names no subsystems; reactions are grouped by the subsystem or pathway that their identifiers have in BiGG, VMH, KEGG or MetaCyc, so a group may be only a fragment of its pathway.

- ATP0 [oryzae_c] + CoA0 [oryzae_c] + Butyrate0 [oryzae_c] + 0.01 oryzae_rxn00873_oryzae_c0_oryzae_c upper bound [fraction_reaction] → PPi0 [oryzae_c] + H+0 [oryzae_c] + AMP0 [oryzae_c] + Butyryl-CoA0 [oryzae_c]. Butanoate:CoA ligase (AMP-forming) (EC 6.2.1.3), encoded by oryzae_NC_016616_1_2983166_2981532 or oryzae_NC_016616_1_323658_322048 or oryzae_NC_016616_1_3448356_3446677 or oryzae_NC_016616_1_638917_637235. KEGG R01176; MetaNetX MNXR106852.
- ATP0 [oryzae_c] + CoA0 [oryzae_c] + Fatty acid (Iso-C160 [oryzae_c] + 0.01 oryzae_rxn10019_oryzae_c0_oryzae_c upper bound [fraction_reaction] ⇌ PPi0 [oryzae_c] + H+0 [oryzae_c] + AMP0 [oryzae_c] + Iso-C160 [oryzae_c] + 0.01 oryzae_rxn10019_oryzae_c0_oryzae_c lower bound [fraction_reaction]. fatty-acid--CoA ligase (Iso-C16:1) (EC 6.2.1.3), encoded by oryzae_NC_016616_1_2983166_2981532 or oryzae_NC_016616_1_323658_322048 or oryzae_NC_016616_1_3448356_3446677 or oryzae_NC_016616_1_638917_637235.
- ATP0 [oryzae_c] + CoA0 [oryzae_c] + Fatty acid (Anteiso-C170 [oryzae_c] + 0.01 oryzae_rxn10020_oryzae_c0_oryzae_c upper bound [fraction_reaction] ⇌ PPi0 [oryzae_c] + H+0 [oryzae_c] + AMP0 [oryzae_c] + Anteiso-C170 [oryzae_c] + 0.01 oryzae_rxn10020_oryzae_c0_oryzae_c lower bound [fraction_reaction]. fatty-acid--CoA ligase (anteiso-C17:1) (EC 6.2.1.3), encoded by oryzae_NC_016616_1_2983166_2981532 or oryzae_NC_016616_1_323658_322048 or oryzae_NC_016616_1_3448356_3446677 or oryzae_NC_016616_1_638917_637235.
- ATP0 [oryzae_c] + CoA0 [oryzae_c] + Fatty acid (Iso-C170 [oryzae_c] + 0.01 oryzae_rxn10021_oryzae_c0_oryzae_c upper bound [fraction_reaction] ⇌ PPi0 [oryzae_c] + H+0 [oryzae_c] + AMP0 [oryzae_c] + Iso-C170 [oryzae_c] + 0.01 oryzae_rxn10021_oryzae_c0_oryzae_c lower bound [fraction_reaction]. fatty-acid--CoA ligase (Iso-C17:1) (EC 6.2.1.3), encoded by oryzae_NC_016616_1_2983166_2981532 or oryzae_NC_016616_1_323658_322048 or oryzae_NC_016616_1_3448356_3446677 or oryzae_NC_016616_1_638917_637235.
- ATP0 [oryzae_c] + CoA0 [oryzae_c] + Palmitate0 [oryzae_c] + 0.01 oryzae_FACOAL160_oryzae_c upper bound [fraction_reaction] → PPi0 [oryzae_c] + H+0 [oryzae_c] + AMP0 [oryzae_c] + Palmitoyl-CoA0 [oryzae_c]. Palmitate:CoA ligase (AMP-forming) (EC 6.2.1.3), encoded by oryzae_NC_016616_1_2983166_2981532 or oryzae_NC_016616_1_323658_322048 or oryzae_NC_016616_1_3448356_3446677 or oryzae_NC_016616_1_638917_637235. KEGG R01280; MetaNetX MNXR99153.
- ATP0 [oryzae_c] + CoA0 [oryzae_c] + fa120 [oryzae_c] + 0.01 oryzae_rxn05251_oryzae_c0_oryzae_c upper bound [fraction_reaction] → PPi0 [oryzae_c] + AMP0 [oryzae_c] + fa12coa0 [oryzae_c]. FACOAL170(anteiso) (EC 6.2.1.3), encoded by oryzae_NC_016616_1_2983166_2981532 or oryzae_NC_016616_1_323658_322048 or oryzae_NC_016616_1_3448356_3446677 or oryzae_NC_016616_1_638917_637235.
- ATP0 [oryzae_c] + CoA0 [oryzae_c] + fa110 [oryzae_c] + 0.01 oryzae_rxn05252_oryzae_c0_oryzae_c upper bound [fraction_reaction] → PPi0 [oryzae_c] + AMP0 [oryzae_c] + fa11coa0 [oryzae_c]. FACOAL170(ISO) (EC 6.2.1.3), encoded by oryzae_NC_016616_1_2983166_2981532 or oryzae_NC_016616_1_323658_322048 or oryzae_NC_016616_1_3448356_3446677 or oryzae_NC_016616_1_638917_637235.
- ATP0 [oryzae_c] + CoA0 [oryzae_c] + Myristic acid0 [oryzae_c] + 0.01 oryzae_rxn05736_oryzae_c0_oryzae_c upper bound [fraction_reaction] → PPi0 [oryzae_c] + H+0 [oryzae_c] + AMP0 [oryzae_c] + Myristoyl-CoA0 [oryzae_c]. acyl-coenzyme A ligase (EC 6.2.1.3), encoded by oryzae_NC_016616_1_2983166_2981532 or oryzae_NC_016616_1_323658_322048 or oryzae_NC_016616_1_3448356_3446677 or oryzae_NC_016616_1_638917_637235.
- ATP0 [oryzae_c] + CoA0 [oryzae_c] + H+0 [oryzae_e] + Decanoate0 [oryzae_e] + 0.01 oryzae_rxn08448_c0 upper bound [fraction_reaction] → PPi0 [oryzae_c] + 2 H+0 [oryzae_c] + AMP0 [oryzae_c] + Decanoyl-CoA0 [oryzae_c]. fatty-acid-CoA ligase (decanoate transport via vectoral Co-A coupling) (EC 6.2.1.3), encoded by oryzae_NC_016616_1_2983166_2981532 or oryzae_NC_016616_1_323658_322048 or oryzae_NC_016616_1_3448356_3446677 or oryzae_NC_016616_1_638917_637235.
- ATP0 [oryzae_c] + CoA0 [oryzae_c] + H+0 [oryzae_e] + ddca0 [oryzae_e] + 0.01 oryzae_rxn08449_c0 upper bound [fraction_reaction] → PPi0 [oryzae_c] + 2 H+0 [oryzae_c] + AMP0 [oryzae_c] + Lauroyl-CoA0 [oryzae_c]. fatty-acid-CoA ligase (dodecanoate transport via vectoral Co-A coupling) (EC 6.2.1.3), encoded by oryzae_NC_016616_1_2983166_2981532 or oryzae_NC_016616_1_323658_322048 or oryzae_NC_016616_1_3448356_3446677 or oryzae_NC_016616_1_638917_637235.
- ATP0 [oryzae_c] + CoA0 [oryzae_c] + H+0 [oryzae_e] + Myristic acid0 [oryzae_e] + 0.01 oryzae_rxn08450_c0 upper bound [fraction_reaction] → PPi0 [oryzae_c] + 2 H+0 [oryzae_c] + AMP0 [oryzae_c] + Myristoyl-CoA0 [oryzae_c]. fatty-acid-CoA ligase (tetradecanoate transport via vectoral Co-A coupling) (EC 6.2.1.3), encoded by oryzae_NC_016616_1_2983166_2981532 or oryzae_NC_016616_1_323658_322048 or oryzae_NC_016616_1_3448356_3446677 or oryzae_NC_016616_1_638917_637235.
- ATP0 [oryzae_c] + CoA0 [oryzae_c] + H+0 [oryzae_e] + tetradecenoate0 [oryzae_e] + 0.01 oryzae_rxn08451_c0 upper bound [fraction_reaction] → PPi0 [oryzae_c] + H+0 [oryzae_c] + AMP0 [oryzae_c] + Tetradecenoyl-CoA0 [oryzae_c]. fatty-acid-CoA ligase (tetradecenoate transport via vectoral Co-A coupling) (EC 6.2.1.3), encoded by oryzae_NC_016616_1_2983166_2981532 or oryzae_NC_016616_1_323658_322048 or oryzae_NC_016616_1_3448356_3446677 or oryzae_NC_016616_1_638917_637235.
- ATP0 [oryzae_c] + CoA0 [oryzae_c] + H+0 [oryzae_e] + Palmitate0 [oryzae_e] + 0.01 oryzae_rxn08452_c0 upper bound [fraction_reaction] → PPi0 [oryzae_c] + 2 H+0 [oryzae_c] + AMP0 [oryzae_c] + Palmitoyl-CoA0 [oryzae_c]. fatty-acid-CoA ligase (hexadecanoate transport via vectoral Co-A coupling) (EC 6.2.1.3), encoded by oryzae_NC_016616_1_2983166_2981532 or oryzae_NC_016616_1_323658_322048 or oryzae_NC_016616_1_3448356_3446677 or oryzae_NC_016616_1_638917_637235.
- ATP0 [oryzae_c] + CoA0 [oryzae_c] + H+0 [oryzae_e] + hexadecenoate0 [oryzae_e] + 0.01 oryzae_rxn08453_c0 upper bound [fraction_reaction] → PPi0 [oryzae_c] + H+0 [oryzae_c] + AMP0 [oryzae_c] + Hexadecenoyl-CoA0 [oryzae_c]. fatty-acid-CoA ligase (hexadecenoate transport via vectoral Co-A coupling) (EC 6.2.1.3), encoded by oryzae_NC_016616_1_2983166_2981532 or oryzae_NC_016616_1_323658_322048 or oryzae_NC_016616_1_3448356_3446677 or oryzae_NC_016616_1_638917_637235.
- ATP0 [oryzae_c] + CoA0 [oryzae_c] + H+0 [oryzae_e] + ocdca0 [oryzae_e] + 0.01 oryzae_rxn08454_c0 upper bound [fraction_reaction] → PPi0 [oryzae_c] + 2 H+0 [oryzae_c] + AMP0 [oryzae_c] + strcoa0 [oryzae_c]. fatty-acid-CoA ligase (octadecanoate transport via vectoral Co-A coupling) (EC 6.2.1.3), encoded by oryzae_NC_016616_1_2983166_2981532 or oryzae_NC_016616_1_323658_322048 or oryzae_NC_016616_1_3448356_3446677 or oryzae_NC_016616_1_638917_637235.
- ATP0 [oryzae_c] + CoA0 [oryzae_c] + H+0 [oryzae_e] + octadecenoate0 [oryzae_e] + 0.01 oryzae_rxn08455_c0 upper bound [fraction_reaction] → PPi0 [oryzae_c] + H+0 [oryzae_c] + AMP0 [oryzae_c] + Octadecenoyl-CoA0 [oryzae_c]. fatty-acid-CoA ligase (octadecenoate transport via vectoral Co-A coupling) (EC 6.2.1.3), encoded by oryzae_NC_016616_1_2983166_2981532 or oryzae_NC_016616_1_323658_322048 or oryzae_NC_016616_1_3448356_3446677 or oryzae_NC_016616_1_638917_637235.
- ATP0 [oryzae_c] + CoA0 [oryzae_c] + H+0 [oryzae_e] + Hexanoate0 [oryzae_e] + 0.01 oryzae_rxn08456_c0 upper bound [fraction_reaction] → PPi0 [oryzae_c] + 2 H+0 [oryzae_c] + AMP0 [oryzae_c] + Hexanoyl-CoA0 [oryzae_c]. fatty-acid-CoA ligase (hexanoate transport via vectoral Co-A coupling) (EC 6.2.1.3), encoded by oryzae_NC_016616_1_2983166_2981532 or oryzae_NC_016616_1_323658_322048 or oryzae_NC_016616_1_3448356_3446677 or oryzae_NC_016616_1_638917_637235.
- ATP0 [oryzae_c] + CoA0 [oryzae_c] + H+0 [oryzae_e] + octanoate0 [oryzae_e] + 0.01 oryzae_rxn08457_c0 upper bound [fraction_reaction] → PPi0 [oryzae_c] + 2 H+0 [oryzae_c] + AMP0 [oryzae_c] + Octanoyl-CoA0 [oryzae_c]. fatty-acid-CoA ligase (octanoate transport via vectoral Co-A coupling) (EC 6.2.1.3), encoded by oryzae_NC_016616_1_2983166_2981532 or oryzae_NC_016616_1_323658_322048 or oryzae_NC_016616_1_3448356_3446677 or oryzae_NC_016616_1_638917_637235.
- ATP0 [oryzae_c] + CoA0 [oryzae_c] + octanoate0 [oryzae_c] + 0.01 oryzae_FACOAL80_oryzae_c upper bound [fraction_reaction] → PPi0 [oryzae_c] + H+0 [oryzae_c] + AMP0 [oryzae_c] + Octanoyl-CoA0 [oryzae_c]. octanoyl-CoA ligase (EC 6.2.1.3), encoded by oryzae_NC_016616_1_2983166_2981532 or oryzae_NC_016616_1_323658_322048 or oryzae_NC_016616_1_3448356_3446677 or oryzae_NC_016616_1_638917_637235. MetaNetX MNXR99205.
- ATP0 [oryzae_c] + CoA0 [oryzae_c] + ocdca0 [oryzae_c] + 0.01 oryzae_FACOAL180_oryzae_c upper bound [fraction_reaction] → PPi0 [oryzae_c] + H+0 [oryzae_c] + AMP0 [oryzae_c] + strcoa0 [oryzae_c]. acyl-coenzyme A ligase (EC 6.2.1.3), encoded by oryzae_NC_016616_1_2983166_2981532 or oryzae_NC_016616_1_323658_322048 or oryzae_NC_016616_1_3448356_3446677 or oryzae_NC_016616_1_638917_637235. MetaNetX MNXR99164.
- ATP0 [oryzae_c] + CoA0 [oryzae_c] + ddca0 [oryzae_c] + 0.01 oryzae_rxn09452_oryzae_c0_oryzae_c upper bound [fraction_reaction] → PPi0 [oryzae_c] + H+0 [oryzae_c] + AMP0 [oryzae_c] + Lauroyl-CoA0 [oryzae_c]. acyl-coenzyme A ligase (EC 6.2.1.3), encoded by oryzae_NC_016616_1_2983166_2981532 or oryzae_NC_016616_1_323658_322048 or oryzae_NC_016616_1_3448356_3446677 or oryzae_NC_016616_1_638917_637235. MetaNetX MNXR120051.
- ATP0 [oryzae_c] + CoA0 [oryzae_c] + Decanoate0 [oryzae_c] + 0.01 oryzae_rxn09453_oryzae_c0_oryzae_c upper bound [fraction_reaction] → PPi0 [oryzae_c] + H+0 [oryzae_c] + AMP0 [oryzae_c] + Decanoyl-CoA0 [oryzae_c]. RXN-13614.c (EC 6.2.1.3), encoded by oryzae_NC_016616_1_2983166_2981532 or oryzae_NC_016616_1_323658_322048 or oryzae_NC_016616_1_3448356_3446677 or oryzae_NC_016616_1_638917_637235. MetaNetX MNXR118203.